m9-EX_glc_e:2.48-EX_glcn_e:2.48-EX_fru_e:0.44Context_Model (extrevaro/e-merlin): Xenobiotic tolerance
Organism: Pseudomonas putida KT2440
4 reactions and 8 genes.
The model file names no subsystems; reactions are grouped by the subsystem or pathway that their identifiers have in BiGG, VMH, KEGG or MetaCyc, so a group may be only a fragment of its pathway.

reaction | equation | compartment | EC | gene rule | PMID
TNTR1: TNT nitroreductase 4 Hydroxylamino 2 6 dinitrotoluene | H+ + 2 NADPH + 2 4 6 Trinitrotoluene -> 4 Hydroxylamino 2 6 dinitrotoluene + H2O + 2 NADP+ | cytosol | - | PP_0920 or PP_1254 or PP_1478 or PP_2486 or PP_2489 or PP_2490 or PP_3173 | -
TNTR1x: TNT nitroreductase 4 Hydroxylamino 2 6 dinitrotoluene | H+ + 2 NADH + 2 4 6 Trinitrotoluene -> 4 Hydroxylamino 2 6 dinitrotoluene + H2O + 2 NAD+ | cytosol | - | PP_2432 or PP_2486 | -
TNTR2: TNT nitroreductase 2 Hydroxylamino 4 6 dinitrotoluene | H+ + 2 NADPH + 2 4 6 Trinitrotoluene -> 2 Hydroxylamino 4 6 dinitrotoluene + H2O + 2 NADP+ | cytosol | - | PP_0920 or PP_1254 or PP_1478 or PP_2486 or PP_2489 or PP_3173 | -
TNTR2x: TNT nitroreductase 2 Hydroxylamino 4 6 dinitrotoluene | H+ + 2 NADH + 2 4 6 Trinitrotoluene -> 2 Hydroxylamino 4 6 dinitrotoluene + H2O + 2 NAD+ | cytosol | - | PP_2486 | -